One subsystem of KBase model GCF_000178835.2, a genome-scale metabolic model of Cellulosilyticum lentocellum DSM 5427: 9 reactions and 6 genes.
The model file names no subsystems; reactions are grouped by the subsystem or pathway that their identifiers have in BiGG, VMH, KEGG or MetaCyc, so a group may be only a fragment of its pathway.

1. D-ribulose 5-phosphate formate-lyase (L-3,4-dihydroxybutan-2-one 4-phosphate-forming), EC 4.1.99.12
   D-Ribulose5-phosphate => Formate + H+ + 3-4-dihydroxy-2-butanone4-phosphate  (cytosol)
   Genes: CLOLE_RS13620 and CLOLE_RS19875

2. 5-amino-6-(D-ribitylamino)uracil butanedionetransferase, EC 2.5.1.78
   4--1-D-Ribitylamino-5-aminouracil + 3-4-dihydroxy-2-butanone4-phosphate <=> 2 H2O + Phosphate + H+ + 6-7-Dimethyl-8--1-D-ribityllumazine  (cytosol)
   Genes: CLOLE_RS13615

3. 6,7-Dimethyl-8-(1-D-ribityl)lumazine:6,7-dimethyl-8-(1-D-ribityl)lumazine 2,3-butanediyltransferase, EC 2.5.1.9
   H+ + 2 6-7-Dimethyl-8--1-D-ribityllumazine => Riboflavin + 4--1-D-Ribitylamino-5-aminouracil  (cytosol)
   Genes: CLOLE_RS13625

4. ATP:riboflavin 5'-phosphotransferase, EC 2.7.1.26
   ATP + Riboflavin <=> ADP + FMN + H+  (cytosol)
   Genes: CLOLE_RS12130

5. ATP:FMN adenylyltransferase, EC 2.7.7.2
   ATP + FMN => PPi + FAD  (cytosol)
   Genes: CLOLE_RS12130

6. GTP 7,8-8,9-dihydrolase (diphosphate-forming), EC 3.5.4.25
   3 H2O + GTP => PPi + Formate + 3 H+ + 2,5-Diamino-6-(5'-phosphoribosylamino)-4-pyrimidineone  (cytosol)
   Genes: CLOLE_RS13620 and CLOLE_RS19875

7. 2,5-Diamino-6-hydroxy-4-(5-phosphoribosylamino)-pyrimidine 2-aminohydrolase, EC 3.5.4.26
   H2O + H+ + 2,5-Diamino-6-(5'-phosphoribosylamino)-4-pyrimidineone => NH3 + 5-Amino-6--5-phosphoribosylaminouracil  (cytosol)
   Genes: CLOLE_RS13630

8. 5-amino-6-(5-phosphoribitylamino)uracil:NADP+ 1'-oxidoreductase, EC 1.1.1.193
   NADP + 5-Amino-6--5-phosphoribitylaminouracil <=> NADPH + H+ + 5-Amino-6--5-phosphoribosylaminouracil  (cytosol)
   Genes: CLOLE_RS13630

9. pyrimidine phosphatase, EC 3.1.3.-, 3.1.3.104
   H2O + 5-Amino-6--5-phosphoribitylaminouracil => Phosphate + 4--1-D-Ribitylamino-5-aminouracil  (cytosol)

Subsystem: Riboflavin metabolism